Cardiolipin Biosynthesis CL(18:1(11Z)/22:5(4Z,7Z,10Z,13Z,16Z)/18:2(9Z,12Z)/18:1(11Z)) (SMP0070666, PW071682)

Organism: Mus musculus
Category: Metabolic

Summary:
Cardiolipin (CL) is an important component of the inner mitochondrial membrane where it constitutes about 20% of the total lipid composition. It is essential for the optimal function of numerous enzymes that are involved in mitochondrial energy metabolism (Wikipedia). Cardiolipin biosynthesis occurs mainly in the mitochondria, but there also exists an alternative synthesis route for CDP-diacylglycerol that takes place in the endoplasmic reticulum. This second route may supplement this pathway. All membrane-localized enzymes are coloured dark green in the image. First, dihydroxyacetone phosphate (or glycerone phosphate) from glycolysis is used by the cytosolic enzyme glycerol-3-phosphate dehydrogenase [NAD(+)] to synthesize sn-glycerol 3-phosphate. Second, the mitochondrial outer membrane enzyme glycerol-3-phosphate acyltransferase esterifies an acyl-group to the sn-1 position of sn-glycerol 3-phosphate to form 1-acyl-sn-glycerol 3-phosphate (lysophosphatidic acid or LPA). Third, the enzyme 1-acyl-sn-glycerol-3-phosphate acyltransferase converts LPA into phosphatidic acid (PA or 1,2-diacyl-sn-glycerol 3-phosphate) by esterifying an acyl-group to the sn-2 position of the glycerol backbone. PA is then transferred to the inner mitochondrial membrane to continue cardiolipin synthesis. Fourth, magnesium-dependent phosphatidate cytidylyltransferase catalyzes the conversion of PA into CDP-diacylglycerol. Fifth, CDP-diacylglycerol--glycerol-3-phosphate 3-phosphatidyltransferase synthesizes phosphatidylglycerophosphate (PGP). Sixth, phosphatidylglycerophosphatase and protein-tyrosine phosphatase dephosphorylates PGP to form phosphatidylglycerol (PG). Last, cardiolipin synthase catalyzes the synthesis of cardiolipin by transferring a phosphatidyl group from a second CDP-diacylglycerol to PG. It requires a divalent metal cation cofactor.

Proteins:
Glycerol-3-phosphate acyltransferase 1, mitochondrial (Gpam, Q61586); Phosphatidylglycerophosphatase and protein-tyrosine phosphatase 1 (Ptpmt1, Q66GT5); CDP-diacylglycerol--glycerol-3-phosphate 3-phosphatidyltransferase, mitochondrial (Pgs1, Q8BHF7); Phosphatidate cytidylyltransferase 2 (Cds2, Q99L43); 1-acyl-sn-glycerol-3-phosphate acyltransferase epsilon (Agpat5, Q9D1E8); Cardiolipin synthase (CMP-forming) (Crls1, Q80ZM8); Glycerol-3-phosphate dehydrogenase [NAD(+)], cytoplasmic (Gpd1, P13707)

Metabolites:
CDP-DG(18:1(11Z)/22:5(4Z,7Z,10Z,13Z,16Z)); CDP-DG(18:2(9Z,12Z)/18:1(11Z)); CL(18:1(11Z)/22:5(4Z,7Z,10Z,13Z,16Z)/18:2(9Z,12Z)/18:1(11Z)); Coenzyme A; Cytidine monophosphate; Cytidine triphosphate; Dihydroxyacetone phosphate; Glycerol 3-phosphate; Hydrogen Ion; LPA(18:1(11Z)/0:0); NAD; NADH; Osbondoyl-CoA; PA(18:1(11Z)/22:5(4Z,7Z,10Z,13Z,16Z)); PG(18:1(11Z)/22:5(4Z,7Z,10Z,13Z,16Z)); PGP(18:1(11Z)/22:5(4Z,7Z,10Z,13Z,16Z)); Phosphate; Pyrophosphate; Water; cis-Vaccenoyl-CoA

Steps:
1. NADH + Dihydroxyacetone phosphate + Hydrogen Ion => NAD + Glycerol 3-phosphate; catalyst: Glycerol-3-phosphate dehydrogenase [NAD(+)], cytoplasmic (Gpd1)
2. Glycerol 3-phosphate + cis-Vaccenoyl-CoA => Coenzyme A + LPA(18:1(11Z)/0:0); catalyst: Glycerol-3-phosphate acyltransferase 1, mitochondrial (Gpam)
3. Osbondoyl-CoA + LPA(18:1(11Z)/0:0) => Coenzyme A + PA(18:1(11Z)/22:5(4Z,7Z,10Z,13Z,16Z)); catalyst: 1-acyl-sn-glycerol-3-phosphate acyltransferase epsilon (Agpat5)
4. Transport: PA(18:1(11Z)/22:5(4Z,7Z,10Z,13Z,16Z)) [Mitochondrial Outer Membrane] => PA(18:1(11Z)/22:5(4Z,7Z,10Z,13Z,16Z)) [Mitochondrial Inner Membrane]
5. Cytidine triphosphate + PA(18:1(11Z)/22:5(4Z,7Z,10Z,13Z,16Z)) => CDP-DG(18:1(11Z)/22:5(4Z,7Z,10Z,13Z,16Z)) + Pyrophosphate; catalyst: Phosphatidate cytidylyltransferase 2 (Cds2); EC 2.7.7.41
6. CDP-DG(18:1(11Z)/22:5(4Z,7Z,10Z,13Z,16Z)) + Glycerol 3-phosphate => Cytidine monophosphate + PGP(18:1(11Z)/22:5(4Z,7Z,10Z,13Z,16Z)); catalyst: CDP-diacylglycerol--glycerol-3-phosphate 3-phosphatidyltransferase, mitochondrial (Pgs1); EC 2.7.8.5
7. Water + PGP(18:1(11Z)/22:5(4Z,7Z,10Z,13Z,16Z)) => PG(18:1(11Z)/22:5(4Z,7Z,10Z,13Z,16Z)) + Phosphate; catalyst: Phosphatidylglycerophosphatase and protein-tyrosine phosphatase 1 (Ptpmt1)
8. PG(18:1(11Z)/22:5(4Z,7Z,10Z,13Z,16Z)) + CDP-DG(18:2(9Z,12Z)/18:1(11Z)) => Cytidine monophosphate + CL(18:1(11Z)/22:5(4Z,7Z,10Z,13Z,16Z)/18:2(9Z,12Z)/18:1(11Z)); catalyst: Cardiolipin synthase (CMP-forming) (Crls1)

Linked pathways:
Glycolysis via Dihydroxyacetone phosphate